L-valine degradation I in an organism or community that the file does not name
Subsystem of C_beijerinckii_13821 (DriesClose/Validation-PaRMMoSaHN), a genome-scale metabolic model of an organism or community that the file does not name. It holds 21 reactions and 14 genes.

- 2-Oxoglutarate + L-Leucine <-> L-Glutamate + 4MOP in the cytosol. L-Leucine:2-oxoglutarate aminotransferase (EC 2.6.1.42), encoded by EGBHEG_18735.
- 2-Oxoglutarate + L-Valine <-> L-Glutamate + 3-Methyl-2-oxobutanoate in the cytosol. L-Valine:2-oxoglutarate aminotransferase (EC 2.6.1.42), encoded by EGBHEG_18735.
- 2-Oxoglutarate + L-Isoleucine <-> L-Glutamate + 3MOP in the cytosol. L-Isoleucine:2-oxoglutarate aminotransferase (EC 2.6.1.42), encoded by EGBHEG_18735.
- 2-Oxoglutarate + L-3-Amino-isobutyrate <-> L-Glutamate + 3-Oxo-2-methylpropanoate in the cytosol. L-3-Amino-isobutanoate:2-oxoglutarate aminotransferase (EC 2.6.1.22), encoded by EGBHEG_00955 or EGBHEG_08760 or EGBHEG_09505.
- NAD + CoA + 3-Oxo-2-methylpropanoate -> CO2 + NADH + Propionyl-CoA in the cytosol. 2-Methyl-3-oxopropanoate:NAD+ oxidoreductase (CoA-propanoylating) (EC 1.2.1.27), encoded by EGBHEG_04120 or EGBHEG_26430 or EGBHEG_26450.
- NAD + 3-Hydroxyisobutyrate <-> H+ + NADH + 3-Oxo-2-methylpropanoate in the cytosol. 3-Hydroxy-2-methylpropanoate:NAD+ oxidoreductase (EC 1.1.1.31), encoded by EGBHEG_20250.
- H2O + NAD + CoA + 3-Oxo-2-methylpropanoate -> H+ + NADH + H2CO3 + Propionyl-CoA in the cytosol. 3-Oxopropanoate:NAD+ oxidoreductase (decarboxylating, CoA-acetylating) (EC 1.2.1.27), encoded by EGBHEG_04120 or EGBHEG_26430 or EGBHEG_26450.
- NAD + CoA + 3MOP -> CO2 + NADH + 2-Methylbutyryl-CoA in the cytosol. (S)-3-methyl-2-oxopentanoate:NAD+ 2-oxidoreductase (CoA-methylbutanoylating) (EC 1.2.1.25), no gene assigned.
- NAD + CoA + 3-Methyl-2-oxobutanoate -> CO2 + NADH + Isobutyryl-CoA in the cytosol. 3-methyl-2-oxobutanoate:NAD+ oxidoreductase (CoA-mehtylpropanoylating) (EC 1.2.1.25), no gene assigned.
- NAD + CoA + 4MOP -> CO2 + NADH + Isovaleryl-CoA in the cytosol. 4-methyl-2-oxopentanoate:NAD+ oxidoreductase (CoA-mehtylpropanoylating) (EC 1.2.1.25), no gene assigned.
- (S)-3-Hydroxybutyryl-CoA <-> H2O + Crotonyl-CoA in the cytosol. (S)-3-Hydroxybutanoyl-CoA hydro-lyase (EC 4.2.1.55), encoded by EGBHEG_23555.
- (R)-3-Hydroxybutanoyl-CoA <-> H2O + Crotonyl-CoA in the cytosol. (3R)-3-Hydroxybutanoyl-CoA hydro-lyase (EC 4.2.1.55), encoded by EGBHEG_23555.
- H2O + H+ + Crotonyl-CoA <-> 3-Hydroxybutanoyl-CoA in the cytosol. rxn03874 (EC 4.2.1.55), encoded by EGBHEG_23555.
- H2O + 3-Hydroxypropanoyl-CoA -> 2 H+ + CoA + Hydracrylic acid in the cytosol. rxn02260 (EC 3.1.2.4), encoded by EGBHEG_23555.
- H2O + 3-Hydroxypropanoyl-CoA -> 2 H+ + CoA + Hydracrylic acid in the cytosol. rxn02261 (EC 3.1.2.4), encoded by EGBHEG_23555.
- H+ + NADH + Tiglyl-CoA -> NAD + 2-Methylbutyryl-CoA in the cytosol. 2-methyl-branched-chain-acyl-CoA:NAD+ 2-oxidoreductase (EC 1.3.8.5, 1.3.1.52), encoded by EGBHEG_05725 or EGBHEG_11625 or EGBHEG_14245 or EGBHEG_23550.
- H2O + 3-Hydroxyisobutyryl-CoA -> 2 H+ + CoA + 3-Hydroxyisobutyrate in the cytosol. 3-Hydroxy-2-methylpropanoyl-CoA hydrolase (EC 3.1.2.4), encoded by EGBHEG_23555.
- H2O + (S)-3-Hydroxyisobutyryl-CoA -> H+ + CoA + 3-Hydroxyisobutyrate in the cytosol. (S)-3-Hydroxyisobutyryl-CoA hydrolase (EC 3.1.2.4), encoded by EGBHEG_23555.
- H2O + 3-Hydroxyisobutyryl-CoA -> 2 H+ + CoA + (2R)-3-hydroxy-2-methylpropanoate in the cytosol. 3-Hydroxy-2-methylpropanoyl-CoA hydrolase (EC 3.1.2.4), encoded by EGBHEG_23555.
- NAD + (2R)-3-hydroxy-2-methylpropanoate <-> H+ + NADH + (2S)-2-methyl-3-oxopropanoate in the cytosol. 3-Hydroxy-2-methylpropanoate:NAD+ oxidoreductase (EC 1.1.1.35), encoded by EGBHEG_20250 or EGBHEG_23535.
- NAD + CoA + (2S)-2-methyl-3-oxopropanoate -> CO2 + NADH + Propionyl-CoA in the cytosol. (S)-Methylmalonate semialdehyde:NAD+ oxidoreductase (CoA-propanoylating) (EC 1.2.1.27), encoded by EGBHEG_04120 or EGBHEG_26430 or EGBHEG_26450.